GLYCLEAV-PWY, GLYCINE-SYN2-PWY in an organism or community that the file does not name
Subsystem of Generated from BioCyc Pathway/Genome Database (eriwitt/HelpColForPTools), a genome-scale metabolic model of an organism or community that the file does not name. It holds 3 reactions and 4 genes.

reaction | equation | compartment | EC | gene rule | PMID
S-aminomethyldihydrolipoylprotein:(6S)-tetrahydrofolate aminomethyltransferase (ammonia-forming) | a [glycine-cleavage complex H protein] N6-aminomethyldihydrolipoyl-L-lysine + a tetrahydrofolate <-> a [glycine-cleavage complex H protein] N6-dihydrolipoyl-L-lysine + a 5,10-methylenetetrahydrofolate + ammonium | CCO-CYTOSOL | 2.1.2.10 | Swol_1983 | -
RXN-8629 | a [glycine-cleavage complex H protein] N6-dihydrolipoyl-L-lysine + NAD+ <-> a [glycine-cleavage complex H protein] N6-lipoyl-L-lysine + NADH + H+ | CCO-CYTOSOL | 1.8.1.4 | Swol_1978 | -
P-protein | glycine + a [glycine-cleavage complex H protein] N6-lipoyl-L-lysine + H+ <-> a [glycine-cleavage complex H protein] N6-aminomethyldihydrolipoyl-L-lysine + CO2 | CCO-CYTOSOL | 1.4.4.2 | (Swol_1980) or (Swol_1981) | -

Genes: Swol_1983, Swol_1980, Swol_1981, Swol_1978